Lipopolysaccharide Biosynthesis / Recycling in an organism or community that the file does not name
Subsystem of 12842 (SBRG/Pseudomonas_putida_GEMs), a genome-scale metabolic model of an organism or community that the file does not name. It holds 10 reactions and 10 genes.
The model file names no subsystems; reactions are grouped by the subsystem or pathway that their identifiers have in BiGG, VMH, KEGG or MetaCyc, so a group may be only a fragment of its pathway.

1. 3 deoxy D manno octulosonic acid 8 phosphate synthase, EC 4.1.2.16
   D-Arabinose 5-phosphate + H2O + Phosphoenolpyruvate → 3-Deoxy-D-manno-octulosonate 8-phosphate + Phosphate  (cytosol)
   Genes: PP_1807

2. 3 deoxy manno octulosonate 8 phosphatase, EC 3.1.3.45
   H2O + 3-Deoxy-D-manno-octulosonate 8-phosphate → 3-Deoxy-D-manno-2-octulosonate + Phosphate  (cytosol)
   Genes: PP_0956

3. 3 deoxy manno octulosonate cytidylyltransferase, EC 2.7.7.38
   CTP + 3-Deoxy-D-manno-2-octulosonate → CMP-3-deoxy-D-manno-octulosonate + Diphosphate  (cytosol)
   Genes: PP_1902 or 12633_01462

4. 3-deoxy-D-manno-octulosonic acid transferase, EC 2.4.99.12
   CMP-3-deoxy-D-manno-octulosonate + 2,3,2'3'-Tetrakis(beta-hydroxymyristoyl)-D-glucosaminyl-1,6-beta-D-glucosamine 1,4'-bisphosphate → CMP + H+ + KDO-lipid IV(A)  (cytosol)
   Genes: 12633_00379 or 12633_00381
   Rhea http://identifiers.org/rhea/28066, http://identifiers.org/rhea/28067

5. sedoheptulose 7 phosphate isomerase, EC 5.3.1.28
   Sedoheptulose 7-phosphate → D-Glycero-D-manno-heptose 7-phosphate  (cytosol)
   Genes: PP_1323

6. D glycero D manno heptose 7 phosphate kinase
   ATP + D-Glycero-D-manno-heptose 7-phosphate → ADP + D-Glycero-D-manno-heptose 1,7-bisphosphate + H+  (cytosol)
   Genes: PP_4934
   MetaNetX MNXR100379

7. D glycero D manno heptose 1 7 bisphosphate phosphatase
   D-Glycero-D-manno-heptose 1,7-bisphosphate + H2O → D-Glycero-D-manno-heptose 1-phosphate + Phosphate  (cytosol)
   Genes: PP_0059
   MetaNetX MNXR100380

8. D glycero D manno hepose 1 phosphate adenyltransferase, EC 2.7.7.70
   ATP + D-Glycero-D-manno-heptose 1-phosphate + H+ → ADP-D-glycero-D-manno-heptose + Diphosphate  (cytosol)
   Genes: PP_4934

9. ADP D glycero D manno heptose epimerase, EC 5.1.3.20
   ADP-D-glycero-D-manno-heptose → ADP-L-glycero-D-manno-heptose  (cytosol)
   Genes: PP_0501

10. undecaprenyl phosphate transport cytoplasm to periplasm
   Undecaprenyl phosphate [compartment p] → Undecaprenyl phosphate [cytosol]